Arginine biosynthesis - Magnetospirillum sp. ME-1
KEGG pathway magn00220
Organism: Magnetospirillum sp. ME-1 (Prokaryotes > Bacteria > Alphaproteobacteria > Magnetospirillum)
Genes are placed on KEGG's reference pathway by orthology. The organism may not use every step.
Class: Metabolism > Amino acid metabolism

[Ornithine biosynthesis, glutamate => ornithine (module M00028, complete in this genome)]
1. L-Glutamate => N-Acetyl-L-glutamate. Acetyl-CoA + L-Glutamate <=> CoA + N-Acetyl-L-glutamate (R00259, EC 2.3.1.1). Catalysed by glutamate N-acetyltransferase / amino-acid N-acetyltransferase: WV31_03265.
2. N-Acetyl-L-glutamate => N-Acetyl-L-glutamate 5-phosphate. ATP + N-Acetyl-L-glutamate <=> ADP + N-Acetyl-L-glutamate 5-phosphate (R02649, EC 2.7.2.8). Catalysed by acetylglutamate kinase: WV31_11875.
3. N-Acetyl-L-glutamate 5-phosphate => N-Acetyl-L-glutamate 5-semialdehyde. N-Acetyl-L-glutamate 5-semialdehyde + Orthophosphate + NADP+ <=> N-Acetyl-L-glutamate 5-phosphate + NADPH + H+ (R03443, EC 1.2.1.38). Catalysed by N-acetyl-gamma-glutamyl-phosphate reductase: WV31_09225.
4. N-Acetyl-L-glutamate 5-semialdehyde => N-Acetylornithine. N-Acetylornithine + 2-Oxoglutarate <=> N-Acetyl-L-glutamate 5-semialdehyde + L-Glutamate (R02283, EC 2.6.1.11). Catalysed by acetylornithine/N-succinyldiaminopimelate aminotransferase: WV31_14340.
5. N-Acetylornithine => L-Ornithine. N-Acetylornithine + H2O <=> Acetate + L-Ornithine (R00669, EC 3.5.1.16). Catalysed by acetylornithine deacetylase: WV31_06980. Alternatively: N-Acetylornithine + L-Glutamate <=> L-Ornithine + N-Acetyl-L-glutamate (R02282, EC 2.3.1.35). Catalysed by glutamate N-acetyltransferase / amino-acid N-acetyltransferase: WV31_03265.

[Arginine biosynthesis, ornithine => arginine (module M00844, complete in this genome)]
1. Carbamoyl phosphate + L-Ornithine => L-Citrulline. Carbamoyl phosphate + L-Ornithine <=> Orthophosphate + L-Citrulline (R01398, EC 2.1.3.3). Catalysed by ornithine carbamoyltransferase: WV31_14345.
2. L-Citrulline + L-Aspartate => N-(L-Arginino)succinate. ATP + L-Citrulline + L-Aspartate <=> AMP + Diphosphate + N-(L-Arginino)succinate (R01954, EC 6.3.4.5). Catalysed by argininosuccinate synthase: WV31_14815.
3. N-(L-Arginino)succinate => L-Arginine + Fumarate. N-(L-Arginino)succinate <=> Fumarate + L-Arginine (R01086, EC 4.3.2.1). Catalysed by argininosuccinate lyase: WV31_12270.

[Ornithine-ammonia cycle (module M00978, partly present)]
1. Ammonia => L-Glutamine. ATP + L-Glutamate + Ammonia <=> ADP + Orthophosphate + L-Glutamine (R00253, EC 6.3.1.2). Catalysed by glutamine synthetase: WV31_02550.
2. L-Glutamine => Carbamoyl phosphate. 2 ATP + L-Glutamine + HCO3- + H2O <=> 2 ADP + Orthophosphate + L-Glutamate + Carbamoyl phosphate (R00575, EC 6.3.5.5). Catalysed by carbamoyl-phosphate synthase large subunit: WV31_02505; carbamoyl-phosphate synthase small subunit: WV31_02515.
3. Carbamoyl phosphate => L-Citrulline. Reaction R01398 (WV31_14345), as in step 1 of module M00844.
4. L-Citrulline => N-(L-Arginino)succinate. Reaction R01954 (WV31_14815), as in step 2 of module M00844.
5. N-(L-Arginino)succinate => L-Arginine. Reaction R01086 (WV31_12270), as in step 3 of module M00844.
6. L-Arginine => CO2 + Ammonia. Reaction R13308. No gene is listed for this step.

[Further reactions]
  N-Acetyl-L-citrulline => L-Citrulline. N-Acetyl-L-citrulline + H2O <=> Acetate + L-Citrulline (R09107, EC 3.5.1.16). Catalysed by acetylornithine deacetylase: WV31_06980.
  L-Arginine => L-Ornithine + Urea. L-Arginine + H2O <=> L-Ornithine + Urea (R00551, EC 3.5.3.1). Catalysed by arginase: WV31_07530.
  L-Glutamate <=> Ammonia. L-Glutamate + NAD+ + H2O <=> 2-Oxoglutarate + Ammonia + NADH + H+ (R00243, EC 1.4.1.2). Catalysed by glutamate dehydrogenase: WV31_12805.
  L-Glutamine => Ammonia. L-Glutamine + H2O <=> L-Glutamate + Ammonia (R00256, EC 3.5.1.2, 6.3.5.5). Catalysed by carbamoyl-phosphate synthase large subunit: WV31_02505; carbamoyl-phosphate synthase small subunit: WV31_02515; phosphoribosylformylglycinamidine synthase subunit PurQ / glutaminase: WV31_19345.
  2-Oxoglutarate => L-Glutamate. L-Aspartate + 2-Oxoglutarate <=> Oxaloacetate + L-Glutamate (R00355, EC 2.6.1.1). Catalysed by aspartate aminotransferase: WV31_03025.

[Compounds on the reference map, across all species]
CO2; Ammonia; L-Glutamate; 2-Oxoglutarate; L-Aspartate; L-Arginine; L-Glutamine; L-Ornithine; Urea; Fumarate; Carbamoyl phosphate; L-Citrulline; N-Acetylornithine; N-Acetyl-L-glutamate; Urea-1-carboxylate; N-Acetyl-L-glutamate 5-semialdehyde; N-(L-Arginino)succinate; N-Acetyl-L-glutamate 5-phosphate; N-Acetyl-L-citrulline; LysW-L-glutamate; LysW-L-glutamyl 5-phosphate; LysW-L-glutamate 5-semialdehyde; LysW-L-ornithine

[Modules complete in this genome]
  Ornithine biosynthesis, glutamate => ornithine (M00028)
  Arginine biosynthesis, ornithine => arginine (M00844)

[Related pathways]
  Citrate cycle (TCA cycle); Pyrimidine metabolism; Alanine, aspartate and glutamate metabolism; Arginine and proline metabolism; D-Amino acid metabolism; Nitrogen metabolism
